One subsystem of AGORA2 Mycobacterium abscessus 5S 1215, a genome-scale metabolic model of Mycobacterium abscessus 5S 1215, version 2.01: 7 reactions and 6 genes.
Reactions are grouped by the subsystem they have in other AGORA2 strains.

1. Cytidine Deaminase, EC 3.5.4.5
   Cytidine + Water + proton → Ammonium + Uridine  (cytoplasm)
   Genes: HJ84_RS10710

2. Deoxycytidine Deaminase, EC 3.5.4.5
   Deoxycytidine + Water + proton → Deoxyuridine + Ammonium  (cytoplasm)
   Genes: HJ84_RS10710

3. Dihydropyrimidinase (5, 6-Dihydrouracil), EC 3.5.2.2
   5,6-dihydrouracil + Water → N-carbamoyl-beta-alaninate + proton  (cytoplasm)
   Genes: HJ84_RS02730

4. Dihydropyrimidinase (Dihydrothymine), EC 3.5.2.2
   5,6-dihydrothymine + Water → 3-Ureidoisobutyrate + proton  (cytoplasm)
   Genes: HJ84_RS02730

5. DUTP Diphosphatase, EC 3.6.1.-, 3.6.1.23, 3.6.1.9
   dUTP + Water → dUMP + proton + Diphosphate  (cytoplasm)
   Genes: HJ84_RS14360

6. Thymidine Phosphorylase, EC 2.4.2.2, 2.4.2.4
   hydrogenphosphate + Thymidine ⇌ 2-Deoxy-D-ribose 1-phosphate + Thymine  (cytoplasm)
   Genes: HJ84_RS10715

7. P1,P4-Bis(5-nucleosyl)-tetraphosphate nucleotidohydrolase, EC 3.6.1.17
   Water + P1,P4-Bis(5-uridyl) tetraphosphate; UppppU ⇌ 2 proton + UMP + UTP  (cytoplasm)
   Genes: HJ84_RS03480 or HJ84_RS17285

Genes: HJ84_RS10710, HJ84_RS02730, HJ84_RS14360, HJ84_RS10715, HJ84_RS03480, HJ84_RS17285

Subsystem: Pyrimidine catabolism